A KEGG organism pathway
Organism: Escherichia coli ABU 83972 (Prokaryotes > Bacteria > Enterobacteria > Escherichia)
Projected from a reference pathway through KEGG orthologs, so not all of it need apply to this organism.

## Reaction sequence 1
1) D-Galactose <=> alpha-D-Galactose (R10619, EC 5.1.3.3). Catalysed by aldose 1-epimerase: galM (ECABU_c07950), ECABU_c43860, yphB (ECABU_c28450).
2) alpha-D-Galactose => alpha-D-Galactose 1-phosphate. ATP + alpha-D-Galactose <=> ADP + alpha-D-Galactose 1-phosphate (R01092, EC 2.7.1.6). Catalysed by galactokinase: galK (ECABU_c07960).
3) alpha-D-Galactose 1-phosphate + UDP-glucose <=> UDP-alpha-D-galactose + D-Glucose 1-phosphate. UDP-glucose + alpha-D-Galactose 1-phosphate <=> D-Glucose 1-phosphate + UDP-alpha-D-galactose (R00955, EC 2.7.7.12). Catalysed by UDPglucose--hexose-1-phosphate uridylyltransferase: galT (ECABU_c07970).
4) UDP-alpha-D-galactose <=> UDP-glucose. UDP-glucose <=> UDP-alpha-D-galactose (R00291, EC 5.1.3.2). Catalysed by UDP-glucose 4-epimerase: galE (ECABU_c07980).

## Reaction sequence 2
1) D-Galactonate => 2-Dehydro-3-deoxy-D-galactonate. D-Galactonate <=> 2-Dehydro-3-deoxy-D-galactonate + H2O (R03033, EC 4.2.1.6). Catalysed by galactonate dehydratase: dgoD (ECABU_c41740).
2) 2-Dehydro-3-deoxy-D-galactonate => 2-Dehydro-3-deoxy-6-phospho-D-galactonate. ATP + 2-Dehydro-3-deoxy-D-galactonate <=> ADP + 2-Dehydro-3-deoxy-6-phospho-D-galactonate (R03387, EC 2.7.1.58). Catalysed by 2-dehydro-3-deoxygalactonokinase: ECABU_c43340, dgoK (ECABU_c41760).
3) 2-Dehydro-3-deoxy-6-phospho-D-galactonate => D-Glyceraldehyde 3-phosphate. 2-Dehydro-3-deoxy-6-phospho-D-galactonate <=> Pyruvate + D-Glyceraldehyde 3-phosphate (R01064, EC 4.1.2.21). Catalysed by 2-dehydro-3-deoxyphosphogalactonate aldolase: ECABU_c43330, dgoA (ECABU_c41750).
4) D-Glyceraldehyde 3-phosphate => 3-Phospho-D-glyceroyl phosphate. D-Glyceraldehyde 3-phosphate + Orthophosphate + NAD+ <=> 3-Phospho-D-glyceroyl phosphate + NADH + H+ (R01061, EC 1.2.1.12). Catalysed by glyceraldehyde 3-phosphate dehydrogenase (phosphorylating): gapC (ECABU_c16510), gapA (ECABU_c20380).
5) 3-Phospho-D-glyceroyl phosphate => 3-Phospho-D-glycerate. ATP + 3-Phospho-D-glycerate <=> ADP + 3-Phospho-D-glyceroyl phosphate (R01512, EC 2.7.2.3). Catalysed by phosphoglycerate kinase: pgk (ECABU_c32060).

## Further reactions
D-Tagatose <=> D-Tagatose 6-phosphate. ATP + D-Tagatose <=> ADP + D-Tagatose 6-phosphate (R02927, EC 2.7.1.101). Catalysed by tagatose kinase: ECABU_c36670, ECABU_c36730.
D-Tagatose 6-phosphate <=> D-Tagatose 1,6-bisphosphate. D-Tagatose 6-phosphate + ATP <=> D-Tagatose 1,6-bisphosphate + ADP (R03236, EC 2.7.1.11). Catalysed by 6-phosphofructokinase 1: pfkA (ECABU_c44210); 6-phosphofructokinase 2: pfkB (ECABU_c19790).
D-Tagatose 1,6-bisphosphate <=> Glycerone phosphate + D-Glyceraldehyde 3-phosphate (R01069, EC 4.1.2.40). Catalysed by tagatose 1,6-diphosphate aldolase GatY/KbaY: ECABU_c36710, agaY (ECABU_c35530), gatY (ECABU_c24260), ECABU_c39180; D-tagatose-1,6-bisphosphate aldolase subunit GatZ/KbaZ: agaZ (ECABU_c35450), gatZ (ECABU_c24250).
D-Tagatose 6-phosphate <=> D-Tagatose 1,6-bisphosphate. CTP + D-Tagatose 6-phosphate <=> CDP + D-Tagatose 1,6-bisphosphate (R03237, EC 2.7.1.11). Catalysed by 6-phosphofructokinase 1: pfkA; 6-phosphofructokinase 2: pfkB.
D-Tagatose 6-phosphate <=> D-Tagatose 1,6-bisphosphate. UTP + D-Tagatose 6-phosphate <=> UDP + D-Tagatose 1,6-bisphosphate (R03238, EC 2.7.1.11). Catalysed by 6-phosphofructokinase 1: pfkA; 6-phosphofructokinase 2: pfkB.
D-Tagatose 6-phosphate <=> D-Tagatose 1,6-bisphosphate. ITP + D-Tagatose 6-phosphate <=> IDP + D-Tagatose 1,6-bisphosphate (R03239, EC 2.7.1.11). Catalysed by 6-phosphofructokinase 1: pfkA; 6-phosphofructokinase 2: pfkB.
Galactitol => Galactitol 1-phosphate. Galactitol + Protein N(pi)-phospho-L-histidine <=> Galactitol 1-phosphate + Protein histidine (R05570, EC 2.7.1.200). Catalysed by galactitol PTS system EIIA component: ECABU_c39130, gatA (ECABU_c24240); galactitol PTS system EIIB component: ECABU_c39140, gatB (ECABU_c24230); galactitol PTS system EIIC component: gatC (ECABU_c24220), ECABU_c39150.
Galactitol 1-phosphate => D-Tagatose 6-phosphate. Galactitol 1-phosphate + NAD+ <=> D-Tagatose 6-phosphate + NADH + H+ (R05571, EC 1.1.1.251). Catalysed by galactitol-1-phosphate 5-dehydrogenase: gatD (ECABU_c24210).
Lactose => alpha-D-Glucose + D-Galactose. Lactose + H2O <=> alpha-D-Glucose + D-Galactose (R01678, EC 3.2.1.23). Catalysed by beta-galactosidase: lacZ (ECABU_c04340); evolved beta-galactosidase subunit alpha: ebgA (ECABU_c34960); evolved beta-galactosidase subunit beta: ebgC (ECABU_c34970).
alpha-D-Glucose <=> alpha-D-Glucose 6-phosphate. ATP + alpha-D-Glucose <=> ADP + alpha-D-Glucose 6-phosphate (R01786, EC 2.7.1.2). Catalysed by glucokinase: glk (ECABU_c27080).
Galactan => D-Galactose. Galactan + H2O <=> D-Galactose + Galactan (R01105, EC 3.2.1.23). Catalysed by beta-galactosidase: lacZ.
alpha-D-Galactosyl-(1->3)-1D-myo-inositol <=> D-Galactose + myo-Inositol. alpha-D-Galactosyl-(1->3)-1D-myo-inositol + H2O <=> myo-Inositol + D-Galactose (R01194, EC 3.2.1.22). Catalysed by alpha-galactosidase: melA (ECABU_c46720).
Raffinose => Sucrose. Raffinose + H2O <=> D-Galactose + Sucrose (R01103, EC 3.2.1.22). Catalysed by alpha-galactosidase: melA.
Sucrose => D-Glucose + D-Fructose. Sucrose + H2O <=> D-Fructose + D-Glucose (R00801, EC 3.2.1.20). Catalysed by alpha-glucosidase: malZ (ECABU_c04810).
Melibiose => D-Galactose + D-Glucose. Melibiose + H2O <=> D-Galactose + D-Glucose (R01101, EC 3.2.1.22). Catalysed by alpha-galactosidase: melA.
Stachyose => D-Galactose + Raffinose. Stachyose + H2O <=> Raffinose + D-Galactose (R03634, EC 3.2.1.22). Catalysed by alpha-galactosidase: melA.
D-Gal alpha 1->6D-Gal alpha 1->6D-Glucose => Melibiose + D-Galactose. D-Gal alpha 1->6D-Gal alpha 1->6D-Glucose + H2O <=> D-Galactose + Melibiose (R05549, EC 3.2.1.22). Catalysed by alpha-galactosidase: melA.
D-Glucose 1-phosphate <=> UDP-glucose. UTP + D-Glucose 1-phosphate <=> Diphosphate + UDP-glucose (R00289, EC 2.7.7.9). Catalysed by UTP--glucose-1-phosphate uridylyltransferase: galU (ECABU_c15180), galF (ECABU_c23750).
D-Glucose 1-phosphate <=> alpha-D-Glucose 6-phosphate (R00959, EC 5.4.2.2). Catalysed by phosphoglucomutase: pgm (ECABU_c07420).
3-beta-D-Galactosyl-sn-glycerol <=> Glycerol + D-Galactose. 3-beta-D-Galactosyl-sn-glycerol + H2O <=> D-Galactose + Glycerol (R01104, EC 3.2.1.22). Catalysed by alpha-galactosidase: melA.
Epimelibiose <=> D-Mannose + D-Galactose. Epimelibiose + H2O <=> D-Mannose + D-Galactose (R01329, EC 3.2.1.22). Catalysed by alpha-galactosidase: melA.
Melibiitol <=> D-Sorbitol + D-Galactose. Melibiitol + H2O <=> D-Sorbitol + D-Galactose (R02926, EC 3.2.1.22). Catalysed by alpha-galactosidase: melA.
N-Acetyl-D-galactosamine => N-Acetyl-D-galactosamine 6-phosphate. N-Acetyl-D-galactosamine + Protein N(pi)-phospho-L-histidine <=> N-Acetyl-D-galactosamine 6-phosphate + Protein histidine (R08366, EC 2.7.1.-). Catalysed by N-acetylgalactosamine PTS system EIIA component: agaF (ECABU_c35490); N-acetylgalactosamine PTS system EIIB component: agaV (ECABU_c35460); N-acetylgalactosamine PTS system EIIC component: agaW (ECABU_c35470); N-acetylgalactosamine PTS system EIID component: agaD1 (ECABU_c35480).
N-Acetyl-D-galactosamine 6-phosphate => D-Galactosamine 6-phosphate. N-Acetyl-D-galactosamine 6-phosphate + H2O <=> D-Galactosamine 6-phosphate + Acetate (R05168, EC 3.5.1.-). Catalysed by N-acetylgalactosamine-6-phosphate deacetylase: nagA2 (ECABU_c35500).
D-Galactosamine 6-phosphate => D-Tagatose 6-phosphate. D-Galactosamine 6-phosphate + H2O <=> D-Tagatose 6-phosphate + Ammonia (R08365, EC 3.5.99.-). Catalysed by D-galactosamine 6-phosphate deaminase/isomerase: agaS (ECABU_c35510), ECABU_c10670.
D-Galactosamine => D-Galactosamine 6-phosphate. D-Galactosamine + Protein N(pi)-phospho-L-histidine <=> D-Galactosamine 6-phosphate + Protein histidine (R08367, EC 2.7.1.-). Catalysed by N-acetylgalactosamine PTS system EIIA component: agaF; galactosamine PTS system EIIB component: agaB (ECABU_c35540); galactosamine PTS system EIIC component: agaC (ECABU_c35550); galactosamine PTS system EIID component: agaD2 (ECABU_c35560).

## Compounds on the reference map, across all species
UDP-glucose; D-Glucose; UDP-alpha-D-galactose; D-Fructose 6-phosphate; Sucrose; D-Fructose; D-Glucose 1-phosphate; Glycerone phosphate; Glycerol; D-Glyceraldehyde 3-phosphate; D-Galactose; myo-Inositol; D-Mannose; Lactose; alpha-D-Glucose; alpha-D-Galactose 1-phosphate; Raffinose; D-Glyceraldehyde; alpha-D-Glucose 6-phosphate; D-Sorbitol; D-Tagatose; D-Galactonate; alpha-D-Galactose; D-Tagatose 6-phosphate; D-Galactose 6-phosphate; N-Acetyl-D-galactosamine; 2-Dehydro-3-deoxy-D-galactonate; alpha-D-Galactosyl-(1->3)-1D-myo-inositol; 2-Dehydro-3-deoxy-6-phospho-D-galactonate; Stachyose; Galactitol; D-Galactosamine; D-Galactono-1,5-lactone; D-Galactono-1,4-lactone; UDP-alpha-D-galactofuranose; D-Tagatose 1,6-bisphosphate; Lactose 6'-phosphate; Melibiitol; Epimelibiose; 3-beta-D-Galactosyl-sn-glycerol; Melibiose; D-Gal alpha 1->6D-Gal alpha 1->6D-Glucose; Galactan; Galactitol 1-phosphate; N-Acetyl-D-galactosamine 6-phosphate; D-Galactosamine 6-phosphate

This pathway is Galactose metabolism - Escherichia coli ABU 83972.
KEGG pathway eab00052
Class: Metabolism > Carbohydrate metabolism

## Modules complete in this genome
Galactonate degradation, De Ley-Doudoroff pathway, galactonate => glycerate-3P (M00552)
Galactose degradation, Leloir pathway, galactose => alpha-D-glucose-1P (M00632)
UDP-Gal biosynthesis, Gal => UDP-Gal (M00554)

## Related pathways
Glycolysis / Gluconeogenesis; Pentose phosphate pathway; Pentose and glucuronate interconversions; Fructose and mannose metabolism; Amino sugar and nucleotide sugar metabolism
